Organism: Bos taurus
Category: Metabolite Pathway / Metabolic
Propagated by homology from SMP0022465

## Summary
A triglyceride (TG, triacylglycerol, TAG, or triacylglyceride) is an ester derived from glycerol and three fatty acids. Triglycerides are the main constituents of body fat in humans and other animals, as well as vegetable fat. They are also present in the blood to enable the bidirectional transference of adipose fat and blood glucose from the liver, and are a major component of human skin oils (Wikipedia). De novo biosynthesis of triglycerides is also known as the phosphatidic acid pathway, and it is mainly associated with the liver and adipose tissue. All membrane-localized enzymes are coloured dark green in the image. First, dihydroxyacetone phosphate (or glycerone phosphate) from glycolysis is used by the cytosolic enzyme glycerol-3-phosphate dehydrogenase [NAD(+)] to synthesize sn-glycerol 3-phosphate. Second, the mitochondrial outer membrane enzyme glycerol-3-phosphate acyltransferase esterifies an acyl-group to the sn-1 position of sn-glycerol 3-phosphate to form 1-acyl-sn-glycerol 3-phosphate (lysophosphatidic acid or LPA). The next three steps are localized to the endoplasmic reticulum membrane. The enzyme 1-acyl-sn-glycerol-3-phosphate acyltransferase converts LPA into phosphatidic acid (1,2-diacyl-sn-glycerol 3-phosphate) by esterifying an acyl-group to the sn-2 position of the glycerol backbone. Next, magnesium-dependent phosphatidate phosphatase catalyzes the conversion of phosphatidic acid into diacylglycerol. Last, the enzyme diacylglycerol O-acyltransferase synthesizes triacylglycerol from diacylglycerol and a fatty acyl-CoA.

## Proteins
Glycerol-3-phosphate dehydrogenase [NAD(+)], cytoplasmic (GPD1, Q5EA88); Dihydroxyacetone phosphate acyltransferase (GNPAT, A4IF87); Lipin 1 (LPIN1, E1BPE8); Diacylglycerol O-acyltransferase 1 (DGAT1, Q8MK44); 1-acyl-sn-glycerol-3-phosphate acyltransferase alpha (AGPAT1, Q95JH2)

## Metabolites
Coenzyme A; DG(18:1(9Z)/18:3(9Z,12Z,15Z)/0:0); Dihydroxyacetone phosphate; Glycerol 3-phosphate; Gondoyl-CoA; Hydrogen Ion; LPA(18:1(9Z)/0:0); NAD; NADH; Oleoyl-CoA; PA(18:1(9Z)/18:3(9Z,12Z,15Z)); Phosphate; TG(18:1(9Z)/18:3(9Z,12Z,15Z)/20:1(11Z)); Water; alpha-Linolenoyl-CoA

## Reactions
1. NADH + Dihydroxyacetone phosphate + Hydrogen Ion => NAD + Glycerol 3-phosphate; catalysed by Glycerol-3-phosphate dehydrogenase [NAD(+)], cytoplasmic (GPD1)
2. Oleoyl-CoA + Glycerol 3-phosphate => Coenzyme A + LPA(18:1(9Z)/0:0); catalysed by Dihydroxyacetone phosphate acyltransferase (GNPAT)
3. Transport: LPA(18:1(9Z)/0:0) [Mitochondrial Outer Membrane] => LPA(18:1(9Z)/0:0) [Endoplasmic Reticulum Membrane]
4. LPA(18:1(9Z)/0:0) + alpha-Linolenoyl-CoA => Coenzyme A + PA(18:1(9Z)/18:3(9Z,12Z,15Z)); catalysed by 1-acyl-sn-glycerol-3-phosphate acyltransferase alpha (AGPAT1)
5. Water + PA(18:1(9Z)/18:3(9Z,12Z,15Z)) => DG(18:1(9Z)/18:3(9Z,12Z,15Z)/0:0) + Phosphate; catalysed by Lipin 1 (LPIN1)
6. Gondoyl-CoA + DG(18:1(9Z)/18:3(9Z,12Z,15Z)/0:0) => Coenzyme A + TG(18:1(9Z)/18:3(9Z,12Z,15Z)/20:1(11Z)); catalysed by Diacylglycerol O-acyltransferase 1 (DGAT1)

## Linked pathways
Glycolysis via Dihydroxyacetone phosphate

## References
PMID 8944226, PMID 16305752, PMID 11860120, PMID 19393038, PMID 11827942, PMID 12077321

Pathway: De Novo Triacylglycerol Biosynthesis TG(18:1(9Z)/18:3(9Z,12Z,15Z)/20:1(11Z)) (SMP0075193, PW076209)